44275.5 (emmamglass/PATHGENN): Purine metabolism
Organism: Leptospira interrogans serovar Copenhageni
72 reactions and 122 genes.
The model file names no subsystems; reactions are grouped by the subsystem or pathway that their identifiers have in BiGG, VMH, KEGG or MetaCyc, so a group may be only a fragment of its pathway.
The model names genes by KEGG entries, such as lic:LIC_12982. These are probably homologs, not this organism's own genes.

1. 3.6.4.9-RXN, EC 3.6.1.15, 3.6.1.3, 3.6.1.5
   H2O + ATP -> ADP + Phosphate + H+  (cytosol)
   Genes: lic:LIC_12982 or saf:SULAZ_1426 or aaxa:NCTC10138_00241 or cthd:CDO33_11130 or pdag:4362423_01603

2. 2'-Deoxyguanosine 5'-diphosphate:oxidized-thioredoxin, EC 1.17.4.1
   GDP + trdrd <-> dGDP + H2O + trdox  (cytosol)
   Genes: lie:LIF_A1928

3. dATP:pyruvate O2-phosphotransferase, EC 2.7.1.40
   Phosphoenolpyruvate + H+ + dGDP <-> Pyruvate + dGTP  (cytosol)
   Genes: lil:LB_353 or lil:LA_2924

4. GTP:pyruvate 2-O-phosphotransferase, EC 2.7.1.40
   GDP + Phosphoenolpyruvate + H+ <-> Pyruvate + GTP  (cytosol)
   Genes: lil:LB_353 or lil:LA_2924

5. dATP:pyruvate 2-O-phosphotransferase, EC 2.7.1.40
   Phosphoenolpyruvate + H+ + dADP <-> dATP + Pyruvate  (cytosol)
   Genes: lil:LB_353 or lil:LA_2924

6. Dadp Phosphotransferase, EC 2.7.4.6
   ATP + dADP <-> ADP + dATP  (cytosol)
   Genes: lil:LA_4168

7. dGTP triphosphohydrolase, EC 3.1.5.1
   dGTP + H2O <-> Deoxyguanosine + H+ + Triphosphate  (cytosol)
   Genes: lic:LIC_11663

8. 2'-Deoxyguanosine 5'-triphosphate diphosphohydrolase, EC 3.6.1.-, 3.6.1.19
   H2O + dGTP -> dGMP + PPi + 2 H+  (cytosol)
   Genes: lil:LA_3666

9. 2'-Deoxyguanosine 5'-monophosphate phosphohydrolase, EC 3.1.3.5
   H2O + dGMP -> Phosphate + Deoxyguanosine  (cytosol)
   Genes: lil:LA_3874 or pib:BBD41_29180

10. Dgmp Phosphotransferase, EC 2.7.4.12, 2.7.4.8
   ATP + H+ + dGMP <-> ADP + dGDP  (cytosol)
   Genes: lis:LIL_11505

11. Dgdp Phosphotransferase, EC 2.7.4.6
   ATP + dGDP <-> ADP + dGTP  (cytosol)
   Genes: lil:LA_4168

12. 2'-Deoxyadenosine 5'-diphosphate:oxidized-thioredoxin, EC 1.17.4.1
   ADP + trdrd <-> dADP + H2O + trdox  (cytosol)
   Genes: lie:LIF_A1928

13. Atp:Damp Phosphotransferase, EC 2.7.4.11, 2.7.4.3
   dAMP + ATP + H+ <-> ADP + dADP  (cytosol)
   Genes: lil:LA_0760

14. Adenylate Cyclase, Nucleus, EC 4.6.1.1
   ATP -> PPi + H+ + cAMP  (cytosol)
   Genes: lmay:DPV73_12440 or lkm:EFP84_08625 or lfs:HFV01_24045 or dfl:DFE_1957 or tmc:LMI_0371 or lic:LIC_11343 or lic:LIC_12598 or oac:Oscil6304_2141 or lil:LB_118 or nmv:NITMOv2_0464 or pel:SAR11G3_00208 or star:G3545_23690 or rhl:LPU83_pLPU83d0820 or doa:AXF15_00100 or oxy:HCG48_15465 or lil:LA_1184 or msa:Mycsm_05708 or camu:CA2015_3809 or rbm:TEF_07415 or lil:LA_0565 or aba:Acid345_2395 or lic:LIC_20075 or lil:LA_0027 or lep:Lepto7376_4199 or lic:LIC_12670 or rev:HUE57_01805 or lil:LA_2834 or bof:FQV39_14950 or laj:A0128_16910 or obg:Verru16b_02434 or dol:Dole_0034 or lis:LIL_10245 or lil:LA_2968 or bok:DM82_134 or cmr:Cycma_3864 or apm:HIMB5_00008340 or ter:Tery_3412 or oxy:HCG48_22930 or mmas:MYMAC_004443 or len:LEP3755_10520 or sok:D0B54_20820 or shd:SUTH_02109 or paco:AACT_2965 or arp:NIES39_E02730 or dori:FH5T_13955 or dfl:DFE_0669 or seon:BWZ22_11605 or oac:Oscil6304_5106 or tpx:Turpa_2775 or spkc:KC8_06955 or lgt:E4T54_05160 or lil:LA_3843 or lic:LIC_13201 or lis:LIL_12730 or lic:LIC_11437 or lil:LA_3286 or tpx:Turpa_1643 or sur:STAUR_4866 or rhz:RHPLAN_22740

15. Adenosine 3',5'-Phosphate 5'-Nucleotidohydrolase, Nucleus, EC 3.1.4.17, 3.1.4.53
   cAMP + H2O -> AMP + H+  (cytosol)
   Genes: tah:SU86_008830 or metb:AW729_01355 or sus:Acid_2404

16. Guanylate Cyclase, Nucleus, EC 4.6.1.1, 4.6.1.2
   GTP -> cGMP + PPi + H+  (cytosol)
   Genes: lmay:DPV73_12440 or lkm:EFP84_08625 or lfs:HFV01_24045 or dfl:DFE_1957 or tmc:LMI_0371 or lic:LIC_11343 or lic:LIC_12598 or oac:Oscil6304_2141 or lil:LB_118 or nmv:NITMOv2_0464 or pel:SAR11G3_00208 or star:G3545_23690 or rhl:LPU83_pLPU83d0820 or doa:AXF15_00100 or oxy:HCG48_15465 or lil:LA_1184 or msa:Mycsm_05708 or camu:CA2015_3809 or rbm:TEF_07415 or lil:LA_0565 or aba:Acid345_2395 or lic:LIC_20075 or lil:LA_0027 or lep:Lepto7376_4199 or lic:LIC_12670 or rev:HUE57_01805 or lil:LA_2834 or bof:FQV39_14950 or laj:A0128_16910 or obg:Verru16b_02434 or dol:Dole_0034 or lis:LIL_10245 or lil:LA_2968 or bok:DM82_134 or cmr:Cycma_3864 or apm:HIMB5_00008340 or ter:Tery_3412 or oxy:HCG48_22930 or mmas:MYMAC_004443 or len:LEP3755_10520 or sok:D0B54_20820 or shd:SUTH_02109 or paco:AACT_2965 or arp:NIES39_E02730 or dori:FH5T_13955 or dfl:DFE_0669 or seon:BWZ22_11605 or oac:Oscil6304_5106 or tpx:Turpa_2775 or spkc:KC8_06955 or lgt:E4T54_05160 or lil:LA_3843 or lic:LIC_13201 or lis:LIL_12730 or lic:LIC_11437 or lil:LA_3286 or tpx:Turpa_1643 or sur:STAUR_4866 or rhz:RHPLAN_22740

17. Diphosphate 5-Phospho-Alpha-D-Ribosyltransferase, EC 2.4.2.22, 2.4.2.7, 2.4.2.8
   Guanine + PRPP -> PPi + H+ + GMP  (cytosol)
   Genes: lil:LA_4295 or syf:Synpcc7942_2454 or lil:LB_176 or paeu:BN889_05176

18. 5'-AMP nucleotidase, EC 3.1.3.5
   H2O + GMP <-> Guanosine + Phosphate  (cytosol)
   Genes: lil:LA_3874 or pib:BBD41_29180

19. Guanylate Kinase, EC 2.7.4.8
   ATP + H+ + GMP <-> ADP + GDP  (cytosol)
   Genes: lis:LIL_11505

20. Xmp:Pyrophosphate Phosphoribosyltransferase, EC 2.4.2.22, 2.4.2.8
   XAN + PRPP -> PPi + H+ + XMP  (cytosol)
   Genes: lil:LA_4295 or paeu:BN889_05176

21. Gmp Synthetase, EC 6.3.4.1, 6.3.5.2
   XMP + ATP + NH3 -> PPi + GMP + AMP + 3 H+  (cytosol)
   Genes: lil:LA_2087 or axo:NH44784_059261

22. GMP synthase, EC 6.3.5.2
   H2O + ATP + L-Glutamine + XMP -> PPi + AMP + L-Glutamate + 3 H+ + GMP  (cytosol)
   Genes: lil:LA_2087 or axo:NH44784_059261

23. IMP dehydrogenase, EC 1.1.1.205
   H2O + NAD + IMP <-> NADH + H+ + XMP  (cytosol)
   Genes: ftu:FTT_1317c or lil:LA_1986

24. Xanthosine 5'-Phosphate Phosphohydrolase, EC 3.1.3.5
   H2O + XMP -> Xanthosine + Phosphate  (cytosol)
   Genes: lil:LA_3874 or pib:BBD41_29180

25. Sulfate Adenylyltransferase, EC 2.7.7.4
   APS + PPi -> ATP + Sulfate  (cytosol)
   Genes: mtea:DK419_27425 or mym:A176_004709 or lil:LA_4219 or lil:LA_4220 or mee:DA075_27050 or azc:AZC_0928 or malg:MALG_02854 or trb:HB776_07385 or nmv:NITMOv2_0338 or gao:A2G06_08380 or aol:S58_11700 or tmo:TMO_0687

26. Allantoate deiminase, EC 3.5.3.9
   Allantoate + H2O + 2 H+ <-> Ureidoglycine + CO2 + NH3  (cytosol)
   Genes: bon:A361_25325

27. Adenylylsulfate Kinase, EC 2.7.1.25
   ATP + APS <-> 3-phosphoadenylylsulfate + ADP + H+  (cytosol)
   Genes: mym:A176_004709 or azc:AZC_0928 or trb:HB776_07385 or nmv:NITMOv2_0338 or aol:S58_11700 or tmo:TMO_0687

28. APS:ATP adenylyltransferase, EC 2.7.7.53
   ATP + APS -> AppppA + Sulfate + H+  (cytosol)
   Genes: mmal:CKJ54_13250 or cbe:Cbei_4080 or lie:LIF_A1650

29. P1,P4-Bis(5'-Adenosyl)-Tetraphosphate Adenylohydrolase, EC 3.6.1.17, 3.6.1.61
   H2O + AppppA <-> ATP + AMP + H+  (cytosol)
   Genes: bih:BIP78_1315

30. ADP:ATP adenylyltransferase, EC 2.7.7.53
   ATP + ADP -> Phosphate + H+ + AppppA  (cytosol)
   Genes: mmal:CKJ54_13250 or cbe:Cbei_4080 or lie:LIF_A1650

31. Phosphoribosylaminoimidazole-Succinocarboxamide Synthetase, EC 6.3.2.6
   5'-Phosphoribosyl-4-carboxy-5-aminoimidazole + ATP + L-Aspartate -> SAICAR + ADP + Phosphate + 2 H+  (cytosol)
   Genes: lil:LA_3513

32. 6-N-(1,2-Dicarboxyethyl)Amp Amp-Lyase, EC 4.3.2.2
   SAICAR <-> Fumarate + AICAR  (cytosol)
   Genes: lil:LA_3080

33. 6-N-(1,2-dicarboxyethyl)AMP AMP-lyase, EC 4.3.2.2
   Adenylosuccinate <-> AMP + Fumarate  (cytosol)
   Genes: lil:LA_3080

34. 10-Formyltetrahydrofolate:5'-phosphoribosyl-5-amino-4-, EC 2.1.2.3
   10-Formyltetrahydrofolate + AICAR <-> Tetrahydrofolate + FAICAR  (cytosol)
   Genes: lic:LIC_11655

35. Phosphoribosylglycinamide Formyltransferase, EC 2.1.2.2
   10-Formyltetrahydrofolate + GAR <-> H+ + Tetrahydrofolate + N-Formyl-GAR  (cytosol)
   Genes: lil:LA_4266 or lic:LIC_11656

36. Phosphoribosylformylglycinamidine Synthase, EC 6.3.5.3
   H2O + ATP + L-Glutamine + N-Formyl-GAR -> 5'-Phosphoribosylformylglycinamidine + ADP + Phosphate + L-Glutamate + H+  (cytosol)
   Genes: taci:TDSAC_1210 or tnr:Thena_1233

37. Phosphoribosylformylglycinamidine Cyclo-Ligase, EC 6.3.3.1
   ATP + 5'-Phosphoribosylformylglycinamidine <-> AIR + ADP + Phosphate + H+  (cytosol)
   Genes: lil:LA_2935

38. 5-Amino-1-(5-Phospho-D-Ribosyl)Imidazole:Carbon-Dioxide Ligase (Adp-Forming), EC 6.3.4.18
   ATP + H2CO3 + AIR -> 5-phosphoribosyl-5-carboxyaminoimidazole + ADP + Phosphate + 2 H+  (cytosol)
   Genes: lic:LIC_12293

39. IMP 1,2-hydrolase (decyclizing), EC 2.1.2.3, 3.5.4.10
   FAICAR -> IMP + H2O  (cytosol)
   Genes: lic:LIC_11655

40. 5'-AMP nucleotidase, EC 3.1.3.5, 3.1.3.99
   H2O + IMP <-> Inosine + Phosphate  (cytosol)
   Genes: lil:LA_3874 or pib:BBD41_29180

41. Adenosine Deaminase, EC 3.5.4.4
   H2O + H+ + Adenosine <-> NH3 + Inosine  (cytosol)
   Genes: ssm:Spirs_4303 or shn:Shewana3_4117

42. ADENYLOSUCCINATE-SYNTHASE-RXN, EC 6.3.4.4
   GTP + L-Aspartate + IMP -> Phosphate + GDP + 2 H+ + Adenylosuccinate  (cytosol)
   Genes: lil:LA_1110

43. 5-carboxyamino-1-(5-phospho-D-ribosyl)imidazole carboxymutase, EC 5.4.99.18
   5'-Phosphoribosyl-4-carboxy-5-aminoimidazole -> 5-phosphoribosyl-5-carboxyaminoimidazole + H+  (cytosol)
   Genes: lil:LA_1463

44. Adenylokinase, EC 2.7.4.3
   ATP + AMP + H+ <-> 2 ADP  (cytosol)
   Genes: lil:LA_0760

45. 1-(5'-Phosphoribosyl)-5-Amino-4-Imidazolecarboxamide:Pyrophosphate Phosphoribosyltransferase, EC 2.4.2.7
   5-Amino-4-imidazolecarboxyamide + PRPP -> AICAR + PPi + H+  (cytosol)
   Genes: syf:Synpcc7942_2454 or lil:LB_176

46. P1,P4-Bis(5'-nucleosyl)-tetraphosphate nucleotidohydrolase, EC 3.6.1.17
   XppppX + H2O -> XTP + H+ + XMP  (cytosol)
   Genes: bih:BIP78_1315

47. XTP pyrophosphohydrolase, EC 3.6.1.-, 3.6.1.19, 3.6.1.66
   XTP + H2O -> PPi + 2 H+ + XMP  (cytosol)
   Genes: lil:LA_3666

48. Bis(5'-Nucleosyl)-Tetraphosphatase (Asymmetrical), EC 3.6.1.17
   GppppG + H2O -> GTP + H+ + GMP  (cytosol)
   Genes: bih:BIP78_1315

49. GTP diphosphohydrolase (diphosphate-forming), EC 3.6.1.19, 3.6.1.8
   H2O + GTP -> PPi + 2 H+ + GMP  (cytosol)
   Genes: lil:LA_3666 or pdag:4362423_01603

50. ATP Pyrophosphatase, EC 3.6.1.8
   H2O + ATP -> PPi + AMP + 2 H+  (cytosol)
   Genes: pdag:4362423_01603

51. 5'-Nucleotidase, EC 3.1.3.5
   H2O + AMP -> Phosphate + Adenosine  (cytosol)
   Genes: lil:LA_3874 or pib:BBD41_29180

52. Purine Nucleoside Phosphorylase, EC 2.4.2.1
   Phosphate + Adenosine <-> Adenine + Ribose 1-phosphate  (cytosol)
   Genes: lil:LA_0973

53. ADENPRIBOSYLTRAN-RXN, EC 2.4.2.7, 2.4.2.8
   PRPP + Adenine -> PPi + AMP + H+  (cytosol)
   Genes: lil:LA_4295 or syf:Synpcc7942_2454 or lil:LB_176 or paeu:BN889_05176

54. Adenine aminohydrolase, EC 3.5.4.2
   H2O + H+ + Adenine <-> NH3 + HYXN  (cytosol)
   Genes: acin:CBP34_04590

55. Hypoxanthine Phosphoribosyltransferase, EC 2.4.2.8
   HYXN + PRPP -> PPi + H+ + IMP  (cytosol)
   Genes: lil:LA_4295 or paeu:BN889_05176

56. Inosine:Phosphate Alpha-D-Ribosyltransferase, EC 2.4.2.1, 2.4.2.15
   HYXN + Ribose 1-phosphate -> Phosphate + Inosine  (cytosol)
   Genes: lil:LA_0973

57. Purine Nucleoside Phosphorylase, EC 2.4.2.1, 2.4.2.15
   Guanine + Ribose 1-phosphate -> Phosphate + Guanosine  (cytosol)
   Genes: lil:LA_0973

58. Xanthosine:Orthophosphate Ribosyltransferase, EC 2.4.2.-, 2.4.2.1
   XAN + Ribose 1-phosphate -> Phosphate + Xanthosine  (cytosol)
   Genes: lil:LA_0973

59. 2'-Deoxyadenosine 5'-monophosphate phosphohydrolase, EC 3.1.3.5
   H2O + dAMP -> Deoxyadenosine + Phosphate  (cytosol)
   Genes: lil:LA_3874 or pib:BBD41_29180

60. Deoxyadenosine Aminohydrolase, EC 3.5.4.4
   H2O + H+ + Deoxyadenosine <-> Deoxyinosine + NH3  (cytosol)
   Genes: ssm:Spirs_4303 or shn:Shewana3_4117

61. Gtp Diphosphokinase, EC 2.7.6.5
   ATP + GTP <-> AMP + 2 H+ + Guanosine 5'-triphosphate,3'-diphosphate  (cytosol)
   Genes: lic:LIC_11012

62. Guanosine-5'-Triphosphate,3'-Diphosphate Pyrophosphatase, EC 3.6.1.11, 3.6.1.40
   Guanosine 5'-triphosphate,3'-diphosphate + H2O -> Guanosine 3',5'-bis(diphosphate) + Phosphate + H+  (cytosol)
   Genes: lic:LIC_11257

63. Guanosine-3',5'-bis(diphosphate) 3'-pyrophosphohydrolase, EC 3.1.7.2
   H2O + Guanosine 3',5'-bis(diphosphate) -> PPi + GDP  (cytosol)
   Genes: lic:LIC_11012

64. Adp-Ribose Pyrophosphatase, EC 3.6.1.-, 3.6.1.13, 3.6.1.21
   ADPribose + H2O -> AMP + 2 H+ + ribose-5-phosphate  (cytosol)
   Genes: lic:LIC_12589

65. ATP:IDP phosphotransferase, EC 2.7.4.6
   ATP + IDP <-> ADP + ITP  (cytosol)
   Genes: lil:LA_4168

66. Inosine 5'-triphosphate pyrophosphohydrolase, EC 3.6.1.-, 3.6.1.19, 3.6.1.8
   H2O + ITP -> PPi + 2 H+ + IMP  (cytosol)
   Genes: lil:LA_3666 or pdag:4362423_01603

67. ATP:ADP phosphatransferase
   ->
   Genes: lil:LA_4168 Closed in the default model.

68. Gdp Phosphotransferase, EC 2.7.4.6
   ATP + GDP <-> ADP + GTP  (cytosol)
   Genes: lil:LA_4168

69. Atp:Didp Phosphotransferase, EC 2.7.4.6
   dIDP + ATP <-> dITP + ADP  (cytosol)
   Genes: lil:LA_4168

70. 2'-Deoxyinosine-5'-triphosphate pyrophosphohydrolase, EC 3.6.1.-, 3.6.1.19
   dITP + H2O -> dIMP + PPi + 2 H+  (cytosol)
   Genes: lil:LA_3666

71. Glutamine Ribosylpyrophosphate 5-Phosphate Amidotransferase, EC 2.4.2.14
   H2O + L-Glutamine + PRPP -> PPi + L-Glutamate + H+ + 5-Phosphoribosylamine  (cytosol)
   Genes: lic:LIC_13262

72. Phosphoribosylglycinamide Synthetase, EC 6.3.4.13
   5-Phosphoribosylamine + ATP + Glycine -> ADP + Phosphate + H+ + GAR  (cytosol)
   Genes: lic:LIC_10472

Genes: lic:LIC_12982, saf:SULAZ_1426, aaxa:NCTC10138_00241, cthd:CDO33_11130, pdag:4362423_01603, tah:SU86_008830, metb:AW729_01355, sus:Acid_2404, lie:LIF_A1928, lil:LA_2087, axo:NH44784_059261, lic:LIC_11655, lmay:DPV73_12440, lkm:EFP84_08625, lfs:HFV01_24045, dfl:DFE_1957, tmc:LMI_0371, lic:LIC_11343, lic:LIC_12598, oac:Oscil6304_2141, lil:LB_118, nmv:NITMOv2_0464, pel:SAR11G3_00208, star:G3545_23690, rhl:LPU83_pLPU83d0820, doa:AXF15_00100, oxy:HCG48_15465, lil:LA_1184, msa:Mycsm_05708, camu:CA2015_3809, rbm:TEF_07415, lil:LA_0565, aba:Acid345_2395, lic:LIC_20075, lil:LA_0027, lep:Lepto7376_4199, lic:LIC_12670, rev:HUE57_01805, lil:LA_2834, bof:FQV39_14950, laj:A0128_16910, obg:Verru16b_02434, dol:Dole_0034, lis:LIL_10245, lil:LA_2968, bok:DM82_134, cmr:Cycma_3864, apm:HIMB5_00008340, ter:Tery_3412, oxy:HCG48_22930, mmas:MYMAC_004443, len:LEP3755_10520, sok:D0B54_20820, shd:SUTH_02109, paco:AACT_2965, arp:NIES39_E02730, dori:FH5T_13955, dfl:DFE_0669, seon:BWZ22_11605, oac:Oscil6304_5106, tpx:Turpa_2775, spkc:KC8_06955, lgt:E4T54_05160, lil:LA_3843, lic:LIC_13201, lis:LIL_12730, lic:LIC_11437, lil:LA_3286, tpx:Turpa_1643, sur:STAUR_4866, rhz:RHPLAN_22740, lil:LA_4295, paeu:BN889_05176, syf:Synpcc7942_2454, lil:LB_176, mtea:DK419_27425, mym:A176_004709, lil:LA_4219, lil:LA_4220, mee:DA075_27050, azc:AZC_0928, malg:MALG_02854, trb:HB776_07385, nmv:NITMOv2_0338, gao:A2G06_08380, aol:S58_11700, tmo:TMO_0687, bon:A361_25325, mmal:CKJ54_13250, cbe:Cbei_4080, lie:LIF_A1650, lil:LA_4266, lic:LIC_11656, lic:LIC_11663, lic:LIC_11257, lil:LA_3513, taci:TDSAC_1210, tnr:Thena_1233, lil:LA_2935, lil:LA_1463, lil:LB_353, lil:LA_2924, lil:LA_0760, bih:BIP78_1315, lil:LA_3080, ftu:FTT_1317c, lil:LA_1986, lic:LIC_10472, lil:LA_3666, lil:LA_3874, pib:BBD41_29180, lic:LIC_11012, ssm:Spirs_4303, shn:Shewana3_4117, lic:LIC_12293, lic:LIC_12589, lil:LA_4168, lil:LA_1110, lic:LIC_13262, lil:LA_0973, acin:CBP34_04590, lis:LIL_11505